EcuniculiEcunIII-L (maureencarey/paradigm): Folate Metabolism
Organism: an organism or community that the file does not name
5 reactions and 2 genes.
The model file names no subsystems; reactions are grouped by the subsystem or pathway that their identifiers have in BiGG, VMH, KEGG or MetaCyc, so a group may be only a fragment of its pathway.

1. Folate reductase, EC 1.5.1.3
   Folate + Nicotinamide adenine dinucleotide phosphate - reduced -> 7,8-Dihydrofolate + Nicotinamide adenine dinucleotide phosphate  (cytosol)
   Genes: M970_080040-t41_1-p1

2. Formate-tetrahydrofolate ligase, EC 6.3.4.3
   ATP + Formate + 5,6,7,8-Tetrahydrofolate -> 10-Formyltetrahydrofolate + ADP + Phosphate  (cytosol)

3. Methenyltetrahydrofolate cyclohydrolase, EC 3.5.4.9
   H2O + 5,10-Methenyltetrahydrofolate <-> 10-Formyltetrahydrofolate + H+  (cytosol)

4. Methylenetetrahydrofolate dehydrogenase (NADP), EC 1.5.1.5
   5,10-Methylenetetrahydrofolate + Nicotinamide adenine dinucleotide phosphate <-> 5,10-Methenyltetrahydrofolate + Nicotinamide adenine dinucleotide phosphate - reduced  (cytosol)

5. Tetrahydrofolate aminomethyltransferase, EC 2.1.2.10
   H2O + 5,10-Methenyltetrahydrofolate -> 5-Formyltetrahydrofolate + H+  (cytosol)
   Genes: M970_010010-t41_1-p1